Ubiquinone and other terpenoid-quinone biosynthesis in Escherichia coli KTE43
Subsystem of AGORA2 Escherichia coli KTE43, a genome-scale metabolic model of Escherichia coli KTE43, version 2.01. It holds 28 reactions and 17 genes.

1. oxidoreductase (2OMMBOX), EC 1.14.13.-
   2-Octaprenyl-3-methyl-6-methoxy-1,4-benzoquinone + Nicotinamide adenine dinucleotide phosphate - reduced + O2 -> Water + Nicotinamide adenine dinucleotide phosphate + 2-Octaprenyl-3-methyl-5-hydroxy-6-methoxy-1,4-benzoquinone  (cytosol)
   Genes: 1169360.3.748_16.peg

2. 3-demethylubiquinone-9 3-o-methyltransferase (DMQMT2), EC 2.1.1.64
   S-Adenosyl-L-methionine + 2-Octaprenyl-3-methyl-5-hydroxy-6-methoxy-1,4-benzoquinone <-> S-Adenosyl-L-homocysteine + Ubiquinone-8  (cytosol)
   Genes: 1169360.3.2449_11.peg or 1169360.3.2449_11.peg

3. S-adenosylmethione,2-demthylmenaquinone methyltransferase (menaquinone 7) (AMMQT72)
   S-Adenosyl-L-homocysteine + Menaquinol 7 + Nicotinamide adenine dinucleotide phosphate -> 2-Demethylmenaquinone 7 + S-Adenosyl-L-methionine + Nicotinamide adenine dinucleotide phosphate - reduced  (cytosol)

4. 1,4-dihydroxy-2-naphthoate polyprenyltransferase (DHNAOT7), EC 2.5.1.74
   2-Demethylmenaquinone 7 + Carbon dioxide + Nicotinamide adenine dinucleotide - reduced + Diphosphate -> 1,4-Dihydroxy-2-naphthoate + all-trans-Heptaprenyl diphosphate + Nicotinamide adenine dinucleotide  (cytosol)

5. 1,4-dihydroxy-2-naphthoate octaprenyltransferase (DHNAOT)
   1,4-Dihydroxy-2-naphthoate + all-trans-Octaprenyl diphosphate -> 2-Demethylmenaquinone 8 + Carbon dioxide + proton + Diphosphate  (cytosol)
   Genes: 1169360.3.4178.peg

6. S-adenosylmethione:2-demthylmenaquinone methyltransferase (menaquinone 8) (AMMQT8r)
   2-Demethylmenaquinone 8 + S-Adenosyl-L-methionine <-> S-Adenosyl-L-homocysteine + proton + Menaquinone 8  (cytosol)
   Genes: 1169360.3.4084.peg

7. 1,4-dihydroxy-2-naphthoate octaprenyltransferase (DHNAOT4), EC 2.5.1.74
   1,4-Dihydroxy-2-naphthoate + proton + all-trans-Octaprenyl diphosphate -> 2-Demethylmenaquinol 8 + Carbon dioxide + Diphosphate  (cytosol)

8. S-adenosylmethione:2-demthylmenaquinole methyltransferase (menaquinone 8) (AMMQLT8), EC 2.1.1.163
   2-Demethylmenaquinol 8 + S-Adenosyl-L-methionine -> S-Adenosyl-L-homocysteine + proton + Menaquinol 8  (cytosol)

9. 3-Dimethylubiquinonol 3-methyltransferase (DMQMT), EC 2.1.1.64
   2-Octaprenyl-3-methyl-5-hydroxy-6-methoxy-1,4-benzoquinol + S-Adenosyl-L-methionine -> S-Adenosyl-L-homocysteine + proton + Ubiquinol-8  (cytosol)

10. 2-octaprenyl-6-hydroxyphenol methylase (OHPHM), EC 2.1.1.222, 2.1.1.64
   2-Octaprenyl-6-hydroxyphenol + S-Adenosyl-L-methionine -> 2-Octaprenyl-6-methoxyphenol + S-Adenosyl-L-homocysteine + proton  (cytosol)
   Genes: 1169360.3.2449_11.peg or 1169360.3.2449_11.peg

11. 2-octaprenyl-6-methoxyphenol hydroxylase (2OMPHH), EC 1.14.13.-
   2-Octaprenyl-6-methoxyphenol + O2 -> 2-Octaprenyl-6-methoxy-1,4-benzoquinone + Water  (cytosol)
   Genes: 1169360.3.3074.peg

12. 2-octaprenyl-6-methoxyphenol hydroxylase (anaerobic) (OMPHHX3), EC 1.14.13.-
   2-Octaprenyl-6-methoxyphenol + 2 ATP + 3 Water + Nicotinamide adenine dinucleotide -> 2-Octaprenyl-6-methoxy-1,4-benzoquinol + 2 ADP + 3 proton + Nicotinamide adenine dinucleotide - reduced + 2 hydrogenphosphate  (cytosol)

13. 2-Octaprenyl-6-methoxy-benzoquinol methylase (OMBZLM), EC 2.1.1.201
   2-Octaprenyl-6-methoxy-1,4-benzoquinol + S-Adenosyl-L-methionine -> 2-Octaprenyl-3-methyl-6-methoxy- 1,4-benzoquinol + S-Adenosyl-L-homocysteine + proton  (cytosol)

14. 2-Octaprenyl-3-methyl-6-methoxy-1,4-benzoquinol hydroxylase (anaerobic) (OMMBLHX3), EC 1.14.13.-
   2-Octaprenyl-3-methyl-6-methoxy- 1,4-benzoquinol + 2 ATP + 3 Water + Nicotinamide adenine dinucleotide -> 2-Octaprenyl-3-methyl-5-hydroxy-6-methoxy-1,4-benzoquinol + 2 ADP + 3 proton + Nicotinamide adenine dinucleotide - reduced + 2 hydrogenphosphate  (cytosol)

15. Chorismate pyruvate lyase (CHRPL), EC 4.1.3.40
   chorismate -> 4-hydroxybenzoate + Pyruvate  (cytosol)
   Genes: 1169360.3.4296_1.peg

16. Hydroxybenzoate octaprenyltransferase (HBZOPT), EC 2.5.1.39
   4-hydroxybenzoate + all-trans-Octaprenyl diphosphate -> 3-Octaprenyl-4-hydroxybenzoate + Diphosphate  (cytosol)
   Genes: 1169360.3.4297_4.peg

17. Octaprenyl-hydroxybenzoate decarboxylase (OPHBDC), EC 4.1.1.-
   3-Octaprenyl-4-hydroxybenzoate + proton -> 2-Octaprenylphenol + Carbon dioxide  (cytosol)
   Genes: 1169360.3.4092_6.peg

18. R04987 (NOPHMO), EC 1.14.13.-
   2-Octaprenylphenol + proton + Nicotinamide adenine dinucleotide phosphate - reduced + O2 -> 2-Octaprenyl-6-hydroxyphenol + Water + Nicotinamide adenine dinucleotide phosphate  (cytosol)
   Genes: 1169360.3.3073.peg

19. 2-Octaprenylphenol hydroxylase (anaerobic) (OPHHX3)
   2-Octaprenylphenol + 2 ATP + 3 Water + Nicotinamide adenine dinucleotide -> 2-Octaprenyl-6-hydroxyphenol + 2 ADP + 3 proton + Nicotinamide adenine dinucleotide - reduced + 2 hydrogenphosphate  (cytosol)

20. 2 succinyl 6 hydroxy 2 4 cyclohexadiene 1 carboxylate synthase (2S6HCC), EC 4.2.99.20, 2.2.1.9
   2-Oxoglutarate + proton + Isochorismate <-> 2-Succinyl-6-hydroxy-2,4-cyclohexadiene-1-carboxylate + Carbon dioxide + Pyruvate  (cytosol)

21. O-succinylbenzoate-CoA synthase (SUCBZS), EC 4.2.1.-
   2-Succinyl-6-hydroxy-2,4-cyclohexadiene-1-carboxylate -> Water + o-Succinylbenzoate  (cytosol)
   Genes: 1169360.3.2481.peg

22. o-succinylbenzoate-CoA ligase (SUCBZL), EC 6.2.1.26
   ATP + Coenzyme A + o-Succinylbenzoate -> AMP + Diphosphate + O-Succinylbenzoyl-CoA  (cytosol)
   Genes: 1169360.3.2480.peg

23. 1,4-dihydroxy-2-naphthoyl-CoA synthase (DHNAS)
   proton + O-Succinylbenzoyl-CoA -> 1,4-Dihydroxy-2-naphthoyl-CoA + Water  (cytosol)
   Genes: WGG_RS11260

24. 1,4-dihydroxy-2-naphthoyl-CoA hydrolase (NCOAH)
   1,4-Dihydroxy-2-naphthoyl-CoA + Water -> Coenzyme A + 1,4-Dihydroxy-2-naphthoate + proton  (cytosol)
   Genes: 1169360.3.1822.peg

25. naphthoate synthase (NPHS), EC 4.1.3.36
   O-Succinylbenzoyl-CoA -> Coenzyme A + 1,4-Dihydroxy-2-naphthoate  (cytosol)
   Genes: 1169360.3.2482.peg

26. isochorismate synthase (ICHORS), EC 5.4.99.6
   chorismate <-> Isochorismate  (cytosol)
   Genes: 1169360.3.2485.peg

27. 2-succinyl-5-enolpyruvyl-6-hydroxy-3-cyclohexene-1-carboxylic-acid synthase (SEPHCHS), EC 2.2.1.9
   2-Oxoglutarate + proton + Isochorismate -> 2-Succinyl-5-enolpyruvyl-6-hydroxy-3-cyclohexene-1-carboxylate + Carbon dioxide  (cytosol)
   Genes: 1169360.3.2484.peg

28. 2-succinyl-6-hydroxy-2,4-cyclohexadiene-1-carboxylate synthase (SHCHCS3), EC 4.2.99.20
   2-Succinyl-5-enolpyruvyl-6-hydroxy-3-cyclohexene-1-carboxylate -> 2-Succinyl-6-hydroxy-2,4-cyclohexadiene-1-carboxylate + Pyruvate  (cytosol)
   Genes: 1169360.3.2483.peg